One subsystem of bg11-EX_photon_e:706.676-6_a_sunrise_30Context_Model (extrevaro/e-merlin), a genome-scale metabolic model of an organism or community that the file does not name: 30 reactions and 9 genes.
The model file names no subsystems; reactions are grouped by the subsystem or pathway that their identifiers have in BiGG, VMH, KEGG or MetaCyc, so a group may be only a fragment of its pathway.

reaction | equation | compartment | EC | gene rule | PMID
Stearoyl-CoA desaturase (delta-9 desaturase) | 2 H+ + O2 + Octadecanoyl-ACP (n-C18:0ACP) + 2 Reduced ferredoxin -> 2 H2O + Cis-octadec-9-enoyl-[acyl-carrier protein] (n-C18 1) + 2 Oxidized ferredoxin | cytosol | - | SGL_RS15040 | -
1-octadec-enoyl-sn-glycerol 3-phosphate O-acyltransferase (n-C18 1) | 1-octadec-9-enoyl-sn-glycerol 3-phosphate + Cis-octadec-9-enoyl-[acyl-carrier protein] (n-C18 1) -> Acyl carrier protein + 1,2-dioctadec-9-enoyl-sn-glycerol 3-phosphate | cytosol | - | SGL_RS12400 | -
CDP-diacylglycerol synthetase (n-C18 1) | H+ + 1,2-dioctadec-9-enoyl-sn-glycerol 3-phosphate + CTP C9H12N3O14P3 -> Diphosphate + CDP-1,2-dioctadec-9-enoylglycerol | cytosol | - | SGL_RS07110 | -
Phosphatidylglycerol synthase (n-C18 1) | CDP-1,2-dioctadec-9-enoylglycerol + Glycerol 3-phosphate -> H+ + CMP C9H12N3O8P + Phosphatidylglycerophosphate (dioctadec-9-enoyl, n-C18 1) | cytosol | - | SGL_RS11680 | -
Phosphatidylglycerol phosphate phosphatase (n-C18 1) | H2O + Phosphatidylglycerophosphate (dioctadec-9-enoyl, n-C18 1) -> Phosphate + Phosphatidylglycerol (dioctadec-9-enoyl, n-C18 1) | cytosol | - | - | -
Glycerol-3-phosphate acyltransferase (C18 1) | Cis-octadec-9-enoyl-[acyl-carrier protein] (n-C18 1) + Glycerol 3-phosphate -> Acyl carrier protein + 1-octadec-9-enoyl-sn-glycerol 3-phosphate | cytosol | - | SGL_RS04070 or SGL_RS09225 | -
Stearoyl-CoA desaturase (delta-12 desaturase) | 2 H+ + O2 + Cis-octadec-9-enoyl-[acyl-carrier protein] (n-C18 1) + 2 Reduced ferredoxin -> 2 H2O + Linoleoyl-ACP (n-C18 2ACP) + 2 Oxidized ferredoxin | cytosol | - | SGL_RS10130 | -
1-octadec-enoyl-sn-glycerol 3-phosphate O-acyltransferase (n-C18 2) | 1-octadec-9-12-dienoyl-sn-glycerol 3-phosphate + Linoleoyl-ACP (n-C18 2ACP) -> Acyl carrier protein + 1,2-dioctadec-9-12-dienoyl-sn-glycerol 3-phosphate | cytosol | - | SGL_RS12400 | -
CDP-diacylglycerol synthetase (n-C18 2) | H+ + 1,2-dioctadec-9-12-dienoyl-sn-glycerol 3-phosphate + CTP C9H12N3O14P3 -> Diphosphate + CDP-1,2-dioctadec-9-12-dienoylglycerol | cytosol | - | SGL_RS07110 | -
Phosphatidylglycerol synthase (n-C18 2) | CDP-1,2-dioctadec-9-12-dienoylglycerol + Glycerol 3-phosphate -> H+ + CMP C9H12N3O8P + Phosphatidylglycerophosphate (dioctadec-9-12-dienoyl, n-C18 2) | cytosol | - | SGL_RS11680 | -
Phosphatidylglycerol phosphate phosphatase (n-C18 2) | H2O + Phosphatidylglycerophosphate (dioctadec-9-12-dienoyl, n-C18 2) -> Phosphate + Phosphatidylglycerol (dioctadec-9-12-dienoyl, n-C18 2) | cytosol | - | - | -
Glycerol-3-phosphate acyltransferase (C18 2) | Linoleoyl-ACP (n-C18 2ACP) + Glycerol 3-phosphate -> Acyl carrier protein + 1-octadec-9-12-dienoyl-sn-glycerol 3-phosphate | cytosol | - | SGL_RS04070 or SGL_RS09225 | -
Stearoyl-CoA desaturase (delta-15 desaturase) | 2 H+ + O2 + Linoleoyl-ACP (n-C18 2ACP) + 2 Reduced ferredoxin -> 2 H2O + 2 Oxidized ferredoxin + A-lineloyl-ACP (n-C18 3ACP) | cytosol | - | SGL_RS10825 | -
1-octadec-enoyl-sn-glycerol 3-phosphate O-acyltransferase (n-C18 3) | 1-octadec-9-12-15-trienoyl-sn-glycerol 3-phosphate + A-lineloyl-ACP (n-C18 3ACP) -> Acyl carrier protein + 1,2-dioctadec-9-12-15-trienoyl-sn-glycerol 3-phosphate | cytosol | - | SGL_RS12400 | -
CDP-diacylglycerol synthetase (n-C18 3) | H+ + 1,2-dioctadec-9-12-15-trienoyl-sn-glycerol 3-phosphate + CTP C9H12N3O14P3 -> Diphosphate + CDP-1,2-dioctadec-9-12-15-trienoylglycerol | cytosol | - | SGL_RS07110 | -
Phosphatidylglycerol synthase (n-C18 3) | CDP-1,2-dioctadec-9-12-15-trienoylglycerol + Glycerol 3-phosphate -> H+ + CMP C9H12N3O8P + Phosphatidylglycerophosphate (dioctadec-9-12-15-trienoyl, n-C18 3) | cytosol | - | SGL_RS11680 | -
Phosphatidylglycerol phosphate phosphatase (n-C18 3) | H2O + Phosphatidylglycerophosphate (dioctadec-9-12-15-trienoyl, n-C18 3) -> Phosphate + Phosphatidylglycerol (dioctadec-9-12-15-trienoyl, n-C18 3) | cytosol | - | - | -
Glycerol-3-phosphate acyltransferase (C18 3) | A-lineloyl-ACP (n-C18 3ACP) + Glycerol 3-phosphate -> Acyl carrier protein + 1-octadec-9-12-15-trienoyl-sn-glycerol 3-phosphate | cytosol | - | SGL_RS04070 or SGL_RS09225 | -
Stearoyl-CoA desaturase (delta-6 desaturase) | 2 H+ + O2 + 2 Reduced ferredoxin + A-lineloyl-ACP (n-C18 3ACP) -> 2 H2O + OctadecatetraenoilACP + 2 Oxidized ferredoxin | cytosol | - | SGL_RS11885 | -
1-octadec-enoyl-sn-glycerol 3-phosphate O-acyltransferase (n-C18 4) | 1-octadec-6-9-12-15-tetraenoyl-sn-glycerol 3-phosphate + OctadecatetraenoilACP -> Acyl carrier protein + 1,2-dioctadec-6-9-12-15-tetraenoyl-sn-glycerol 3-phosphate | cytosol | - | SGL_RS12400 | -
CDP-diacylglycerol synthetase (n-C18 4) | H+ + 1,2-dioctadec-6-9-12-15-tetraenoyl-sn-glycerol 3-phosphate + CTP C9H12N3O14P3 -> Diphosphate + CDP-1,2-dioctadec-6-9-12-15-tetraenoylglycerol | cytosol | - | SGL_RS07110 | -
Phosphatidylglycerol synthase (n-C18 4) | CDP-1,2-dioctadec-6-9-12-15-tetraenoylglycerol + Glycerol 3-phosphate -> H+ + CMP C9H12N3O8P + Phosphatidylglycerophosphate (dioctadec-6-9-12-15-tetraenoyl, n-C18 4) | cytosol | - | SGL_RS11680 | -
Phosphatidylglycerol phosphate phosphatase (n-C18 4) | H2O + Phosphatidylglycerophosphate (dioctadec-6-9-12-15-tetraenoyl, n-C18 4) -> Phosphate + Phosphatidylglycerol (dioctadec-6-9-12-15-tetraenoyl, n-C18 4) | cytosol | - | - | -
Glycerol-3-phosphate acyltransferase (C18 3) | OctadecatetraenoilACP + Glycerol 3-phosphate -> Acyl carrier protein + 1-octadec-6-9-12-15-tetraenoyl-sn-glycerol 3-phosphate | cytosol | - | SGL_RS04070 or SGL_RS09225 | -
Stearoyl-CoA desaturase (delta-6 desaturase) | 2 H+ + O2 + Linoleoyl-ACP (n-C18 2ACP) + 2 Reduced ferredoxin -> 2 H2O + G-linolenoilACP + 2 Oxidized ferredoxin | cytosol | - | SGL_RS11885 | -
1-octadec-enoyl-sn-glycerol 3-phosphate O-acyltransferase (n-C18 3) | 1-octadec-6-9-12trienoyl-sn-glycerol 3-phosphate + G-linolenoilACP -> Acyl carrier protein + 1,2-dioctadec-6-9-12-trienoyl-sn-glycerol 3-phosphate | cytosol | - | SGL_RS12400 | -
CDP-diacylglycerol synthetase (n-C18 3) | H+ + 1,2-dioctadec-6-9-12-trienoyl-sn-glycerol 3-phosphate + CTP C9H12N3O14P3 -> Diphosphate + CDP-1,2-dioctadec-6-9-12-trienoylglycerol | cytosol | - | SGL_RS07110 | -
Phosphatidylglycerol synthase (n-C18 3) | CDP-1,2-dioctadec-6-9-12-trienoylglycerol + Glycerol 3-phosphate -> H+ + CMP C9H12N3O8P + Phosphatidylglycerophosphate (dioctadec-6-9-12-trienoyl, n-C18 3) | cytosol | - | SGL_RS11680 | -
Phosphatidylglycerol phosphate phosphatase (n-C18 3) | H2O + Phosphatidylglycerophosphate (dioctadec-6-9-12-trienoyl, n-C18 3) -> Phosphate + Phosphatidylglycerol (dioctadec-6-9-12-trienoyl, n-C18 3) | cytosol | - | - | -
Glycerol-3-phosphate acyltransferase (C18 4) | G-linolenoilACP + Glycerol 3-phosphate -> Acyl carrier protein + 1-octadec-6-9-12trienoyl-sn-glycerol 3-phosphate | cytosol | - | SGL_RS04070 or SGL_RS09225 | -

Genes: SGL_RS12400, SGL_RS04070, SGL_RS09225, SGL_RS07110, SGL_RS10130, SGL_RS10825, SGL_RS11885, SGL_RS15040, SGL_RS11680

Subsystem: Fatty acid biosynthesis